Path2Models BMID000000142019: Tetracycline biosynthesis
Organism: Deferribacter desulfuricans (strain DSM 14783 / JCM 11476 / NBRC 101012 / SSM1)
1 reaction and 5 genes.
The model assigns no subsystems; reactions are grouped by the KEGG pathway of their KEGG reaction, so a group may be only a fragment of its pathway. Arrows are two-way because the pipeline did not curate directions.

1. Acetyl-CoA:carbon-dioxide ligase (ADP-forming), EC 6.4.1.2
   H(+) + malonyl-CoA(5-) + ADP + phosphate <-> acetyl-CoA(4-) + ATP + bicarbonate  (intracellular)
   Genes: DEFDS_0456 or DEFDS_0457 or DEFDS_0579 or DEFDS_1173 or DEFDS_1227
   KEGG R00742